One subsystem of AGORA2 Escherichia coli 75, a genome-scale metabolic model of Escherichia coli 75, version 2.01: 204 reactions and 71 genes (part 1 of 2).

1. 2-Acyl-1-(1-alkenyl)-sn-glycero-3-phosphate hydrolase
   2-Acyl-1-(1-Alkenyl)-Sn-Glycero-3-Phosphate + H2O ⇌ 1-Alkenyl-2-acylglycerol + 2 H+ + phosphate  (cytosol)
   Genes: WP_001447080.1

2. CDPcholine:1-alkenyl-2-acylglycerol cholinephosphotransferase
   1-Alkenyl-2-acylglycerol + CDPcholine ⇌ Choline plasmalogen + CMP + H+  (cytosol)
   Genes: WP_001333892.1

3. Acetyl-CoA:1-alkyl-sn-glycero-3-phosphate 2-O-acetyltransferase
   1-alkyl-sn-glycerol 3-phosphate(1-) + Acetyl-CoA + H+ ⇌ 2-Acetyl-1-alkyl-sn-glycero-3-phosphate + CoA  (cytosol)
   Genes: EC75_RS01775 or WP_000989419.1

4. 14-methyl-hexa-decanoyl-ACP[acyl-carrier-protein] transferase, EC 2.3.1.180
   14-methyl-hexa-decanoyl-ACP + CoA ⇌ acyl carrier protein + fa12coa,Anteiso-C17:0 CoA Anteisoheptadecanoyl-CoA  (cytosol)
   Genes: EC75_RS06865 or WP_000191373.1

5. 2-methylbutanoyl-CoA[acyl-carrier-protein] transferase, EC 2.3.1.180
   2-methylbutanoyl-CoA(4-) + acyl carrier protein ⇌ 2-methylbutanoyl-ACP,2-methylbutyryl-ACP + CoA  (cytosol)
   Genes: WP_000191373.1 or EC75_RS06865

6. 12-methyl-tetra-decanoyl-ACP[acyl-carrier-protein] transferase, EC 2.3.1.180
   12-methyl-tetra-decanoyl-ACP + CoA ⇌ acyl carrier protein + fa4coa,Anteiso-C15:0 CoA Anteisopentadecanoyl-CoA  (cytosol)
   Genes: WP_000191373.1 or EC75_RS06865

7. 2-methylpropionyl-CoA[acyl-carrier-protein] transferase, EC 2.3.1.180
   acyl carrier protein + isobutyryl-CoA(4-) ⇌ 2-methylpropionyl-ACP,isobutyryl-ACP + CoA  (cytosol)
   Genes: EC75_RS06865 or WP_000191373.1

8. 14-methyl-pentadecanoyl-ACP[acyl-carrier-protein] transferase, EC 2.3.1.180
   14-methyl-pentadecanoyl-ACP + CoA ⇌ acyl carrier protein + fa6coa,Iso-C16:0 CoA Isohexadecanoyl-CoA  (cytosol)
   Genes: EC75_RS06865 or WP_000191373.1

9. 15-methyl-hexa-decanoyl-ACP[acyl-carrier-protein] transferase, EC 2.3.1.180
   15-methyl-hexa-decanoyl-ACP + CoA ⇌ acyl carrier protein + fa11coa, Iso-C17:0 CoA Isoheptadecanoyl-CoA  (cytosol)
   Genes: WP_000191373.1 or EC75_RS06865

10. 13-methyl-tetra-decanoyl-ACP[acyl-carrier-protein] transferase, EC 2.3.1.180
   13-methyl-tetra-decanoyl-ACP + CoA ⇌ acyl carrier protein + fa3coa,Iso-C15:0 CoA Isopentadecanoyl-CoA  (cytosol)
   Genes: EC75_RS06865 or WP_000191373.1

11. 12-methyl-tridecanoyl-ACP[acyl-carrier-protein] transferase, EC 2.3.1.180
   12-methyl-tridecanoyl-ACP + CoA ⇌ acyl carrier protein + fa1coa,Iso-C14:0 CoA Isotetradecanoyl-CoA  (cytosol)
   Genes: EC75_RS06865 or WP_000191373.1

12. 3-methylbutanoyl-CoA[acyl-carrier-protein] transferase, EC 2.3.1.180
   acyl carrier protein + Isovaleryl-CoA ⇌ 3-methylbutanoyl-ACP,isovaleryl-ACP + CoA  (cytosol)
   Genes: WP_000191373.1 or EC75_RS06865

13. hexadecanoyl-ACP[acyl-carrier-protein] transferase, EC 2.3.1.180
   CoA + Palmitoyl-ACP (n-C16:0ACP) ⇌ acyl carrier protein + Palmitoyl-CoA (n-C16:0CoA)  (cytosol)
   Genes: EC75_RS06865 or WP_000191373.1

14. stearyl-ACP[acyl-carrier-protein] transferase, EC 2.3.1.180
   CoA + Octadecanoyl-ACP (n-C18:0ACP) ⇌ acyl carrier protein + Stearoyl-CoA (n-C18:0CoA)  (cytosol)
   Genes: EC75_RS06865 or WP_000191373.1

15. tetradecanoyl-ACP[acyl-carrier-protein] transferase, EC 2.3.1.180
   CoA + Myristoyl-ACP (n-C14:0ACP) ⇌ acyl carrier protein + Tetradecanoyl-CoA (n-C14:0CoA)  (cytosol)
   Genes: WP_000191373.1 or EC75_RS06865

16. myristoyl-1-acylglycerol-3-phosphate O-acyltransferase, EC 2.3.1.51
   1-tetradecanoyl-sn-glycerol 3-phosphate + Tetradecanoyl-CoA (n-C14:0CoA) → CoA + 1,2-ditetradecanoyl-sn-glycerol 3-phosphate  (cytosol)
   Genes: EC75_RS12535 or WP_000965712.1

17. CDP-diacylglycerol synthetase (n-C14:0), EC 2.7.7.41
   CTP + H+ + 1,2-ditetradecanoyl-sn-glycerol 3-phosphate → CDP-1,2-ditetradecanoylglycerol + Diphosphate  (cytosol)
   Genes: EC75_RS08190 or WP_000922446.1 or EC75_RS20295

18. CDP-Diacylglycerol pyrophostatase (n-C14:0), EC 3.6.1.26
   CDP-1,2-ditetradecanoylglycerol + H2O → CMP + 2 H+ + 1,2-ditetradecanoyl-sn-glycerol 3-phosphate  (cytosol)
   Genes: WP_001326656.1 or EC75_RS18970

19. Phosphatidylglycerol synthase (n-C14:0), EC 2.7.8.5
   CDP-1,2-ditetradecanoylglycerol + Glycerol 3-phosphate → CMP + H+ + Phosphatidylglycerophosphate (ditetradecanoyl, n-C14:0)  (cytosol)
   Genes: EC75_RS00910 or WP_001160187.1 or EC75_RS08185

20. phosphatidylglycerol phosphate phosphatase (n-C14:0), EC 3.1.3.27
   H2O + Phosphatidylglycerophosphate (ditetradecanoyl, n-C14:0) → Phosphatidylglycerol (ditetradecanoyl, n-C14:0) + phosphate  (cytosol)
   Genes: EC75_RS03655 or WP_000154044.1

21. myristoyl-cardiolipin synthase, EC 2.7.8.-
   2 Phosphatidylglycerol (ditetradecanoyl, n-C14:0) ⇌ cardiolipin (tetratetradecanoyl, n-C14:0) + Glycerol  (cytosol)
   Genes: EC75_RS05360 or EC75_RS07530

22. palmitoyl-cardiolipin synthase, EC 2.7.8.-
   2 Phosphatidylglycerol (dihexadecanoyl, n-C16:0) ⇌ cardiolipin (tetrahexadecanoyl, n-C16:0) + Glycerol  (cytosol)
   Genes: EC75_RS07530 or EC75_RS05360

23. stearoyl-cardiolipin synthase, EC 2.7.8.-
   2 Phosphatidylglycerol (dioctadecanoyl, n-C18:0) ⇌ cardiolipin (tetraoctadecanoyl, n-C18:0) + Glycerol  (cytosol)
   Genes: EC75_RS05360 or EC75_RS07530

24. anteisopentadecanoyl-cardiolipin synthase, EC 2.7.8.-
   2 Phosphatidylglycerol (12-methyl-tetradecanoyl, anteiso-C15) ⇌ cardiolipin (12-methyl-tetradecanoyl, anteiso-C15) + Glycerol  (cytosol)
   Genes: EC75_RS07530 or EC75_RS05360

25. anteisoheptadecanoyl-cardiolipin synthase, EC 2.7.8.-
   2 Phosphatidylglycerol (14-methyl-hexadecanoyl, anteiso-C17) ⇌ cardiolipin (14-methyl-hexadecanoyl, anteiso-C17) + Glycerol  (cytosol)
   Genes: EC75_RS05360 or EC75_RS07530

26. isotetradecanoyl-cardiolipin synthase, EC 2.7.8.-
   2 Phosphatidylglycerol (12-methyltridecanoyl, iso-C14) ⇌ cardiolipin (12-methyl-tridecanoyl, iso-C14) + Glycerol  (cytosol)
   Genes: EC75_RS07530 or EC75_RS05360

27. isopentadecanoyl-cardiolipin synthase, EC 2.7.8.-
   2 Phosphatidylglycerol (13-methyltetradecanoyl, iso-C15) ⇌ cardiolipin (13-methyl-tetradecanoyl, iso-C15) + Glycerol  (cytosol)
   Genes: EC75_RS07530 or EC75_RS05360

28. isohexadecanoyl-cardiolipin synthase, EC 2.7.8.-
   2 Phosphatidylglycerol (14-methylpentadecanoyl, iso-C16) ⇌ cardiolipin (14-methyl-pentadecanoyl, iso-C16) + Glycerol  (cytosol)
   Genes: EC75_RS07530 or EC75_RS05360

29. isoheptadecanoyl-cardiolipin synthase, EC 2.7.8.-
   2 Phosphatidylglycerol (15-methyl-hexadecanoyl, iso-C17) ⇌ cardiolipin (15-methyl-hexadecanoyl, iso-C17) + Glycerol  (cytosol)
   Genes: EC75_RS05360 or EC75_RS07530

30. Glycerol dehydrogenase, EC 1.1.1.6
   Glycerol + NAD+ → glycerone + H+ + NADH  (cytosol)
   Genes: (WP_000374004.1 or EC75_RS18825 or EC75_RS04470) or (EC75_RS04470 or EC75_RS18825 or WP_000374004.1)

31. Glycerol Kinase, EC 2.7.1.30
   ATP + Glycerol → ADP + Glycerol 3-phosphate + H+  (cytosol)
   Genes: EC75_RS18930 or WP_000136788.1

32. glycerol-3-phosphate acyltransferase (C12:0), EC 2.3.1.15
   Dodecanoyl-ACP (n-C12:0ACP) + Glycerol 3-phosphate → 1-acyl-sn-glycerol 3-phosphate(2-) + acyl carrier protein  (cytosol)
   Genes: (EC75_RS18550 or WP_001272796.1) or (EC75_RS12735 and EC75_RS06855)

33. 1-tetradecanoyl-sn-glycerol 3-phosphate O-acyltransferase (n-C12:0), EC 2.3.1.51
   1-acyl-sn-glycerol 3-phosphate(2-) + Dodecanoyl-ACP (n-C12:0ACP) → acyl carrier protein + 1,2-didodecanoyl-sn-glycerol 3-phosphate  (cytosol)
   Genes: EC75_RS12535 or WP_000965712.1

34. CDP-diacylglycerol synthetase (n-C12:0), EC 2.7.7.41
   CTP + H+ + 1,2-didodecanoyl-sn-glycerol 3-phosphate → CDP-1,2-didodecanoylglycerol + Diphosphate  (cytosol)
   Genes: WP_000922446.1 or EC75_RS20295 or EC75_RS08190

35. CDP-Diacylglycerol pyrophostatase (n-C12:0), EC 3.6.1.26
   CDP-1,2-didodecanoylglycerol + H2O → CMP + 2 H+ + 1,2-didodecanoyl-sn-glycerol 3-phosphate  (cytosol)
   Genes: WP_001326656.1 or EC75_RS18970

36. Phosphatidylglycerol synthase (n-C12:0), EC 2.7.8.5
   CDP-1,2-didodecanoylglycerol + Glycerol 3-phosphate → CMP + H+ + Phosphatidylglycerophosphate (didodecanoyl, n-C12:0)  (cytosol)
   Genes: WP_001160187.1 or EC75_RS08185 or EC75_RS00910

37. phosphatidylglycerol phosphate phosphatase (n-C14:0), EC 3.1.3.27
   H2O + Phosphatidylglycerophosphate (didodecanoyl, n-C12:0) → Phosphatidylglycerol (didodecanoyl, n-C12:0) + phosphate  (cytosol)
   Genes: WP_000154044.1 or EC75_RS03655

38. Phosphatidylserine syntase (n-C12:0), EC 2.7.8.8
   CDP-1,2-didodecanoylglycerol + L-serine → CMP + H+ + phosphatidylserine (didodecanoyl, n-C12:0)  (cytosol)
   Genes: EC75_RS13805

39. Phosphatidylserine decarboxylase (n-C12:0), EC 4.1.1.65
   H+ + phosphatidylserine (didodecanoyl, n-C12:0) → CO2 + phosphatidylethanolamine (didodecanoyl, n-C12:0)  (cytosol)
   Genes: EC75_RS17920

40. Lysophospholipase L1 (2-acylglycerophosphotidate, n-C12:0), EC 3.1.1.5
   1-acyl-sn-glycerol 3-phosphate(2-) + H2O → laurate + Glycerol 3-phosphate + H+  (cytosol)
   Genes: WP_000487655.1 or EC75_RS16785

41. glycerol-3-phosphate acyltransferase (C14:0), EC 2.3.1.15
   Glycerol 3-phosphate + Myristoyl-ACP (n-C14:0ACP) → 1-tetradecanoyl-sn-glycerol 3-phosphate + acyl carrier protein  (cytosol)
   Genes: (WP_001272796.1 or EC75_RS18550) or (EC75_RS12735 and EC75_RS06855)

42. 1-tetradecanoyl-sn-glycerol 3-phosphate O-acyltransferase (n-C14:0), EC 2.3.1.51
   1-tetradecanoyl-sn-glycerol 3-phosphate + Myristoyl-ACP (n-C14:0ACP) → acyl carrier protein + 1,2-ditetradecanoyl-sn-glycerol 3-phosphate  (cytosol)
   Genes: WP_000965712.1 or EC75_RS12535

43. Lysophospholipase L1 (2-acylglycerophosphotidate, n-C14:0), EC 3.1.1.5
   1-tetradecanoyl-sn-glycerol 3-phosphate + H2O → Glycerol 3-phosphate + H+ + tetradecanoate (n-C14:0)  (cytosol)
   Genes: EC75_RS16785 or WP_000487655.1

44. glycerol-3-phosphate acyltransferase (C14:1), EC 2.3.1.15
   Glycerol 3-phosphate + cis-tetradec-7-enoyl-[acyl-carrier protein] (n-C14:1) → 1-tetradec-7-enoyl-sn-glycerol 3-phosphate + acyl carrier protein  (cytosol)
   Genes: (EC75_RS18550 or WP_001272796.1) or (EC75_RS12735 and EC75_RS06855)

45. 1-tetradec-7-enoyl-sn-glycerol 3-phosphate O-acyltransferase (n-C14:1), EC 2.3.1.51
   1-tetradec-7-enoyl-sn-glycerol 3-phosphate + cis-tetradec-7-enoyl-[acyl-carrier protein] (n-C14:1) → acyl carrier protein + 1,2-ditetradec-7-enoyl-sn-glycerol 3-phosphate  (cytosol)
   Genes: EC75_RS12535 or WP_000965712.1

46. CDP-diacylglycerol synthetase (n-C14:1), EC 2.7.7.41
   CTP + H+ + 1,2-ditetradec-7-enoyl-sn-glycerol 3-phosphate → CDP-1,2-ditetradec-7-enoylglycerol + Diphosphate  (cytosol)
   Genes: WP_000922446.1 or EC75_RS20295 or EC75_RS08190

47. CDP-Diacylglycerol pyrophostatase (n-C14:1), EC 3.6.1.26
   CDP-1,2-ditetradec-7-enoylglycerol + H2O → CMP + 2 H+ + 1,2-ditetradec-7-enoyl-sn-glycerol 3-phosphate  (cytosol)
   Genes: EC75_RS18970 or WP_001326656.1

48. Phosphatidylglycerol synthase (n-C14:1), EC 2.7.8.5
   CDP-1,2-ditetradec-7-enoylglycerol + Glycerol 3-phosphate → CMP + H+ + Phosphatidylglycerophosphate (ditetradec-7-enoyl, n-C14:1)  (cytosol)
   Genes: WP_001160187.1 or EC75_RS08185 or EC75_RS00910

49. phosphatidylglycerol phosphate phosphatase (n-C14:1), EC 3.1.3.27
   H2O + Phosphatidylglycerophosphate (ditetradec-7-enoyl, n-C14:1) → Phosphatidylglycerol (ditetradec-7-enoyl, n-C14:1) + phosphate  (cytosol)
   Genes: EC75_RS03655 or WP_000154044.1

50. Phosphatidylserine syntase (n-C14:1), EC 2.7.8.8
   CDP-1,2-ditetradec-7-enoylglycerol + L-serine → CMP + H+ + phosphatidylserine (ditetradec-7-enoyl, n-C14:1)  (cytosol)
   Genes: EC75_RS13805

51. Phosphatidylserine decarboxylase (n-C14:1), EC 4.1.1.65
   H+ + phosphatidylserine (ditetradec-7-enoyl, n-C14:1) → CO2 + phosphatidylethanolamine (ditetradec-7-enoyl, n-C14:1)  (cytosol)
   Genes: EC75_RS17920

52. Lysophospholipase L1 (2-acylglycerophosphotidate, n-C14:1), EC 3.1.1.5
   1-tetradec-7-enoyl-sn-glycerol 3-phosphate + H2O → Glycerol 3-phosphate + H+ + tetradecenoate (n-C14:1)  (cytosol)
   Genes: WP_000487655.1 or EC75_RS16785

53. glycerol-3-phosphate acyltransferase (C16:0), EC 2.3.1.15
   Glycerol 3-phosphate + Palmitoyl-ACP (n-C16:0ACP) → 1-hexadecanoyl-sn-glycerol 3-phosphate + acyl carrier protein  (cytosol)
   Genes: (EC75_RS18550 or WP_001272796.1) or (EC75_RS06855 and EC75_RS12735)

54. palmitoyl-1-acylglycerol-3-phosphate O-acyltransferase, EC 2.3.1.51
   1-hexadecanoyl-sn-glycerol 3-phosphate + Palmitoyl-CoA (n-C16:0CoA) → CoA + 1,2-dihexadecanoyl-sn-glycerol 3-phosphate  (cytosol)
   Genes: WP_000965712.1 or EC75_RS12535

55. CDP-diacylglycerol synthetase (n-C16:0), EC 2.7.7.41
   CTP + H+ + 1,2-dihexadecanoyl-sn-glycerol 3-phosphate → CDP-1,2-dihexadecanoylglycerol + Diphosphate  (cytosol)
   Genes: EC75_RS08190 or EC75_RS20295 or WP_000922446.1

56. CDP-Diacylglycerol pyrophostatase (n-C16:0), EC 3.6.1.26
   CDP-1,2-dihexadecanoylglycerol + H2O → CMP + 2 H+ + 1,2-dihexadecanoyl-sn-glycerol 3-phosphate  (cytosol)
   Genes: WP_001326656.1 or EC75_RS18970

57. Phosphatidylglycerol synthase (n-C16:0), EC 2.7.8.5
   CDP-1,2-dihexadecanoylglycerol + Glycerol 3-phosphate → CMP + H+ + Phosphatidylglycerophosphate (dihexadecanoyl, n-C16:0)  (cytosol)
   Genes: WP_001160187.1 or EC75_RS08185 or EC75_RS00910

58. phosphatidylglycerol phosphate phosphatase (n-C16:0), EC 3.1.3.27
   H2O + Phosphatidylglycerophosphate (dihexadecanoyl, n-C16:0) → Phosphatidylglycerol (dihexadecanoyl, n-C16:0) + phosphate  (cytosol)
   Genes: WP_000154044.1 or EC75_RS03655

59. Phosphatidylserine syntase (n-C16:0), EC 2.7.8.8
   CDP-1,2-dihexadecanoylglycerol + L-serine → CMP + H+ + phosphatidylserine (dihexadecanoyl, n-C16:0)  (cytosol)
   Genes: EC75_RS13805

60. Phosphatidylserine decarboxylase (n-C16:0), EC 4.1.1.65
   H+ + phosphatidylserine (dihexadecanoyl, n-C16:0) → CO2 + phosphatidylethanolamine (dihexadecanoyl, n-C16:0)  (cytosol)
   Genes: EC75_RS17920

61. 1-hexadecanoyl-sn-glycerol 3-phosphate O-acyltransferase (n-C16:0), EC 2.3.1.51
   1-hexadecanoyl-sn-glycerol 3-phosphate + Palmitoyl-ACP (n-C16:0ACP) → acyl carrier protein + 1,2-dihexadecanoyl-sn-glycerol 3-phosphate  (cytosol)
   Genes: WP_000965712.1 or EC75_RS12535

62. Lysophospholipase L1 (2-acylglycerophosphotidate, n-C16:0), EC 3.1.1.5
   1-hexadecanoyl-sn-glycerol 3-phosphate + H2O → Glycerol 3-phosphate + H+ + Hexadecanoate (n-C16:0)  (cytosol)
   Genes: WP_000487655.1 or EC75_RS16785

63. glycerol-3-phosphate acyltransferase (C16:1), EC 2.3.1.15
   Glycerol 3-phosphate + cis-hexadec-9-enoyl-[acyl-carrier protein] (n-C16:1) → 1-hexadec-9-enoyl-sn-glycerol 3-phosphate + acyl carrier protein  (cytosol)
   Genes: (EC75_RS18550 or WP_001272796.1) or (EC75_RS06855 and EC75_RS12735)

64. 1-hexadec-7-enoyl-sn-glycerol 3-phosphate O-acyltransferase (n-C16:1), EC 2.3.1.51
   1-hexadec-9-enoyl-sn-glycerol 3-phosphate + cis-hexadec-9-enoyl-[acyl-carrier protein] (n-C16:1) → acyl carrier protein + 1,2-dihexadec-9-enoyl-sn-glycerol 3-phosphate  (cytosol)
   Genes: EC75_RS12535 or WP_000965712.1

65. CDP-diacylglycerol synthetase (n-C16:1), EC 2.7.7.41
   CTP + H+ + 1,2-dihexadec-9-enoyl-sn-glycerol 3-phosphate → CDP-1,2-dihexadec-9-enoylglycerol + Diphosphate  (cytosol)
   Genes: EC75_RS08190 or WP_000922446.1 or EC75_RS20295

66. CDP-Diacylglycerol pyrophostatase (n-C16:1), EC 3.6.1.26
   CDP-1,2-dihexadec-9-enoylglycerol + H2O → CMP + 2 H+ + 1,2-dihexadec-9-enoyl-sn-glycerol 3-phosphate  (cytosol)
   Genes: WP_001326656.1 or EC75_RS18970

67. Phosphatidylglycerol synthase (n-C16:1), EC 2.7.8.5
   CDP-1,2-dihexadec-9-enoylglycerol + Glycerol 3-phosphate → CMP + H+ + Phosphatidylglycerophosphate (dihexadec-9-enoyl, n-C16:1)  (cytosol)
   Genes: WP_001160187.1 or EC75_RS08185 or EC75_RS00910

68. phosphatidylglycerol phosphate phosphatase (n-C16:1), EC 3.1.3.27
   H2O + Phosphatidylglycerophosphate (dihexadec-9-enoyl, n-C16:1) → Phosphatidylglycerol (dihexadec-9-enoyl, n-C16:1) + phosphate  (cytosol)
   Genes: WP_000154044.1 or EC75_RS03655

69. Phosphatidylserine syntase (n-C16:1), EC 2.7.8.8
   CDP-1,2-dihexadec-9-enoylglycerol + L-serine → CMP + H+ + phosphatidylserine (dihexadec-9-enoyl, n-C16:1)  (cytosol)
   Genes: EC75_RS13805

70. Phosphatidylserine decarboxylase (n-C16:1), EC 4.1.1.65
   H+ + phosphatidylserine (dihexadec-9-enoyl, n-C16:1) → CO2 + phosphatidylethanolamine (dihexadec-9enoyl, n-C16:1)  (cytosol)
   Genes: EC75_RS17920

71. Lysophospholipase L1 (2-acylglycerophosphotidate, n-C16:1), EC 3.1.1.5
   1-hexadec-9-enoyl-sn-glycerol 3-phosphate + H2O → Glycerol 3-phosphate + H+ + Hexadecenoate (n-C16:1)  (cytosol)
   Genes: EC75_RS16785 or WP_000487655.1

72. glycerol-3-phosphate acyltransferase (C18:0), EC 2.3.1.15
   Glycerol 3-phosphate + Octadecanoyl-ACP (n-C18:0ACP) → 1-octadecanoyl-sn-glycerol 3-phosphate + acyl carrier protein  (cytosol)
   Genes: (WP_001272796.1 or EC75_RS18550) or (EC75_RS12735 and EC75_RS06855)

73. stearoyl-1-acylglycerol-3-phosphate O-acyltransferase, EC 2.3.1.51
   1-octadecanoyl-sn-glycerol 3-phosphate + Stearoyl-CoA (n-C18:0CoA) → CoA + 1,2-dioctadecanoyl-sn-glycerol 3-phosphate  (cytosol)
   Genes: EC75_RS12535 or WP_000965712.1

74. CDP-diacylglycerol synthetase (n-C18:0), EC 2.7.7.41
   CTP + H+ + 1,2-dioctadecanoyl-sn-glycerol 3-phosphate → CDP-1,2-dioctadecanoylglycerol + Diphosphate  (cytosol)
   Genes: WP_000922446.1 or EC75_RS20295 or EC75_RS08190

75. CDP-Diacylglycerol pyrophostatase (n-C18:0), EC 3.6.1.26
   CDP-1,2-dioctadecanoylglycerol + H2O → CMP + 2 H+ + 1,2-dioctadecanoyl-sn-glycerol 3-phosphate  (cytosol)
   Genes: WP_001326656.1 or EC75_RS18970

76. Phosphatidylglycerol synthase (n-C18:0), EC 2.7.8.5
   CDP-1,2-dioctadecanoylglycerol + Glycerol 3-phosphate → CMP + H+ + Phosphatidylglycerophosphate (dioctadecanoyl, n-C18:0)  (cytosol)
   Genes: EC75_RS00910 or EC75_RS08185 or WP_001160187.1

77. phosphatidylglycerol phosphate phosphatase (n-C18:0), EC 3.1.3.27
   H2O + Phosphatidylglycerophosphate (dioctadecanoyl, n-C18:0) → Phosphatidylglycerol (dioctadecanoyl, n-C18:0) + phosphate  (cytosol)
   Genes: EC75_RS03655 or WP_000154044.1

78. Phosphatidylserine syntase (n-C18:0), EC 2.7.8.8
   CDP-1,2-dioctadecanoylglycerol + L-serine → CMP + H+ + phosphatidylserine (dioctadecanoyl, n-C18:0)  (cytosol)
   Genes: EC75_RS13805

79. Phosphatidylserine decarboxylase (n-C18:0), EC 4.1.1.65
   H+ + phosphatidylserine (dioctadecanoyl, n-C18:0) → CO2 + phosphatidylethanolamine (dioctadecanoyl, n-C18:0)  (cytosol)
   Genes: EC75_RS17920

80. 1-octadecanoyl-sn-glycerol 3-phosphate O-acyltransferase (n-C18:0), EC 2.3.1.51
   1-octadecanoyl-sn-glycerol 3-phosphate + Octadecanoyl-ACP (n-C18:0ACP) → acyl carrier protein + 1,2-dioctadecanoyl-sn-glycerol 3-phosphate  (cytosol)
   Genes: WP_000965712.1 or EC75_RS12535

81. Lysophospholipase L1 (2-acylglycerophosphotidate, n-C18:0), EC 3.1.1.5
   1-octadecanoyl-sn-glycerol 3-phosphate + H2O → Glycerol 3-phosphate + H+ + octadecanoate (n-C18:0)  (cytosol)
   Genes: EC75_RS16785 or WP_000487655.1

82. glycerol-3-phosphate acyltransferase (C18:1), EC 2.3.1.15
   Glycerol 3-phosphate + cis-octadec-11-enoyl-[acyl-carrier protein] (n-C18:1) → 1-octadec-11-enoyl-sn-glycerol 3-phosphate + acyl carrier protein  (cytosol)
   Genes: (EC75_RS18550 or WP_001272796.1) or (EC75_RS06855 and EC75_RS12735)

83. 1-octadec-7-enoyl-sn-glycerol 3-phosphate O-acyltransferase (n-C18:1), EC 2.3.1.51
   1-octadec-11-enoyl-sn-glycerol 3-phosphate + cis-octadec-11-enoyl-[acyl-carrier protein] (n-C18:1) → acyl carrier protein + 1,2-dioctadec-11-enoyl-sn-glycerol 3-phosphate  (cytosol)
   Genes: EC75_RS12535 or WP_000965712.1

84. CDP-diacylglycerol synthetase (n-C18:1), EC 2.7.7.41
   CTP + H+ + 1,2-dioctadec-11-enoyl-sn-glycerol 3-phosphate → CDP-1,2-dioctadec-11-enoylglycerol + Diphosphate  (cytosol)
   Genes: EC75_RS08190 or WP_000922446.1 or EC75_RS20295

85. CDP-Diacylglycerol pyrophostatase (n-C18:1), EC 3.6.1.26
   CDP-1,2-dioctadec-11-enoylglycerol + H2O → CMP + 2 H+ + 1,2-dioctadec-11-enoyl-sn-glycerol 3-phosphate  (cytosol)
   Genes: EC75_RS18970 or WP_001326656.1

86. Phosphatidylglycerol synthase (n-C18:1), EC 2.7.8.5
   CDP-1,2-dioctadec-11-enoylglycerol + Glycerol 3-phosphate → CMP + H+ + Phosphatidylglycerophosphate (dioctadec-11-enoyl, n-C18:1)  (cytosol)
   Genes: WP_001160187.1 or EC75_RS08185 or EC75_RS00910

87. phosphatidylglycerol phosphate phosphatase (n-C18:1), EC 3.1.3.27
   H2O + Phosphatidylglycerophosphate (dioctadec-11-enoyl, n-C18:1) → Phosphatidylglycerol (dioctadec-11-enoyl, n-C18:1) + phosphate  (cytosol)
   Genes: WP_000154044.1 or EC75_RS03655

88. Phosphatidylserine syntase (n-C18:1), EC 2.7.8.8
   CDP-1,2-dioctadec-11-enoylglycerol + L-serine → CMP + H+ + phosphatidylserine (dioctadec-11-enoyl, n-C18:1)  (cytosol)
   Genes: EC75_RS13805

89. Phosphatidylserine decarboxylase (n-C18:1), EC 4.1.1.65
   H+ + phosphatidylserine (dioctadec-11-enoyl, n-C18:1) → CO2 + phosphatidylethanolamine (dioctadec-11-enoyl, n-C18:1)  (cytosol)
   Genes: EC75_RS17920

90. Lysophospholipase L1 (2-acylglycerophosphotidate, n-C18:1), EC 3.1.1.5
   1-octadec-11-enoyl-sn-glycerol 3-phosphate + H2O → Glycerol 3-phosphate + H+ + octadecenoate (n-C18:1)  (cytosol)
   Genes: EC75_RS16785 or WP_000487655.1

91. anteisopentadecanoyl-glycerol-3-phosphate O-acyltransferase, EC 2.3.1.15
   fa4coa,Anteiso-C15:0 CoA Anteisopentadecanoyl-CoA + Glycerol 3-phosphate + H+ → 1-anteisopentadecanoyl-sn-glycerol 3-phosphate (12-methyl-tetradecanoyl, anteiso-C15) + CoA  (cytosol)
   Genes: (EC75_RS18550 or WP_001272796.1) or (EC75_RS06855 and EC75_RS12735)

92. anteisopentadecanoyl-1-acylglycerol-3-phosphate O-acyltransferase, EC 2.3.1.51
   1-anteisopentadecanoyl-sn-glycerol 3-phosphate (12-methyl-tetradecanoyl, anteiso-C15) + fa4coa,Anteiso-C15:0 CoA Anteisopentadecanoyl-CoA → CoA + H+ + 1,2-dianteisopentadecanoyl-sn-glycerol 3-phosphate (12-methyl-tetradecanoyl, anteiso-C15)  (cytosol)
   Genes: EC75_RS12535 or WP_000965712.1

93. anteisopentadecanoyl-phosphatidate cytidylyltransferase, EC 2.7.7.41
   CTP + H+ + 1,2-dianteisopentadecanoyl-sn-glycerol 3-phosphate (12-methyl-tetradecanoyl, anteiso-C15) → CDP-1,2-dianteisopentadecanoylglycerol (12-methyl-tetradecanoyl, anteiso-C15) + Diphosphate  (cytosol)
   Genes: EC75_RS08190 or WP_000922446.1 or EC75_RS20295

94. anteisopentadecanoyl-CDPdiacylglycerolsn-glycerol-3-phosphate 3-phosphatidyltransferase, EC 2.7.8.5
   CDP-1,2-dianteisopentadecanoylglycerol (12-methyl-tetradecanoyl, anteiso-C15) + Glycerol 3-phosphate → CMP + H+ + Phosphatidylglycerophosphate (12-methyl-tetradecanoyl, anteiso-C15)  (cytosol)
   Genes: EC75_RS00910 or EC75_RS08185 or WP_001160187.1

95. anteisopentadecanoyl-Phosphatidylglycerophosphate phosphohydrolase, EC 3.1.3.27
   H2O + Phosphatidylglycerophosphate (12-methyl-tetradecanoyl, anteiso-C15) → Phosphatidylglycerol (12-methyl-tetradecanoyl, anteiso-C15) + phosphate  (cytosol)
   Genes: WP_000154044.1 or EC75_RS03655

96. anteisopentadecanoyl-CDPdiacylglycerol-serine O-phosphatidyltransferase, EC 2.7.8.8
   CDP-1,2-dianteisopentadecanoylglycerol (12-methyl-tetradecanoyl, anteiso-C15) + L-serine → CMP + H+ + Phosphatidylserine (12-methyl-tetradecanoyl, anteiso-C15)  (cytosol)
   Genes: EC75_RS13805

97. anteisopentadecanoyl-phosphatidylserine decarboxylase, EC 4.1.1.65
   H+ + Phosphatidylserine (12-methyl-tetradecanoyl, anteiso-C15) → CO2 + Phosphatidylethanolamine (12-methyl-tetradecanoyl, anteiso-C15)  (cytosol)
   Genes: EC75_RS17920

98. anteisoheptadecanoyl-glycerol-3-phosphate O-acyltransferase, EC 2.3.1.15
   fa12coa,Anteiso-C17:0 CoA Anteisoheptadecanoyl-CoA + Glycerol 3-phosphate → 1-anteisoheptadecanoyl-sn-glycerol 3-phosphate (14-methyl-hexadecanoyl, anteiso-C17) + CoA  (cytosol)
   Genes: (EC75_RS18550 or WP_001272796.1) or (EC75_RS12735 and EC75_RS06855)

99. anteisoheptadecanoyl-1-acylglycerol-3-phosphate O-acyltransferase, EC 2.3.1.51
   1-anteisoheptadecanoyl-sn-glycerol 3-phosphate (14-methyl-hexadecanoyl, anteiso-C17) + fa12coa,Anteiso-C17:0 CoA Anteisoheptadecanoyl-CoA → CoA + 1,2-dianteisoheptadecanoyl-sn-glycerol 3-phosphate (14-methyl-hexadecanoyl, anteiso-C17)  (cytosol)
   Genes: WP_000965712.1 or EC75_RS12535

100. anteisoheptadecanoyl-phosphatidate cytidylyltransferase, EC 2.7.7.41
   CTP + H+ + 1,2-dianteisoheptadecanoyl-sn-glycerol 3-phosphate (14-methyl-hexadecanoyl, anteiso-C17) → CDP-1,2-dianteisoheptadecanoylglycerol (14-methyl-hexadecanoyl, anteiso-C17) + Diphosphate  (cytosol)
   Genes: EC75_RS08190 or EC75_RS20295 or WP_000922446.1

101. anteisoheptadecanoyl-CDPdiacylglycerolsn-glycerol-3-phosphate 3-phosphatidyltransferase, EC 2.7.8.5
   CDP-1,2-dianteisoheptadecanoylglycerol (14-methyl-hexadecanoyl, anteiso-C17) + Glycerol 3-phosphate → CMP + H+ + Phosphatidylglycerophosphate (14-methyl-hexadecanoyl, anteiso-C17)  (cytosol)
   Genes: EC75_RS00910 or WP_001160187.1 or EC75_RS08185

102. anteisoheptadecanoyl-Phosphatidylglycerophosphate phosphohydrolase, EC 3.1.3.27
   H2O + Phosphatidylglycerophosphate (14-methyl-hexadecanoyl, anteiso-C17) → Phosphatidylglycerol (14-methyl-hexadecanoyl, anteiso-C17) + phosphate  (cytosol)
   Genes: EC75_RS03655 or WP_000154044.1

103. anteisoheptadecanoyl-CDPdiacylglycerol-serine O-phosphatidyltransferase, EC 2.7.8.8
   CDP-1,2-dianteisoheptadecanoylglycerol (14-methyl-hexadecanoyl, anteiso-C17) + L-serine → CMP + H+ + Phosphatidylserine (14-methyl-hexadecanoyl, anteiso-C17)  (cytosol)
   Genes: EC75_RS13805

104. anteisoheptadecanoyl-phosphatidylserine decarboxylase, EC 4.1.1.65
   H+ + Phosphatidylserine (14-methyl-hexadecanoyl, anteiso-C17) → CO2 + Phosphatidylethanolamine (14-methyl-hexadecanoyl, anteiso-C17)  (cytosol)
   Genes: EC75_RS17920

Subsystem: Glycerophospholipid metabolism